A KEGG organism pathway
Organism: Avibacterium volantium (Prokaryotes > Bacteria > other Gammaproteobacteria > Avibacterium)
The steps and any description are KEGG's general ones. This genome's genes are matched to them by orthology.

## Reaction sequence 1
1) Pyruvate => (S)-2-Acetolactate. (S)-2-Acetolactate + CO2 <=> 2 Pyruvate (R00226, EC 2.2.1.6). Catalysed by acetolactate synthase I/II/III large subunit: ilvG (NCTC3438_00485), ilvI (NCTC3438_01305); acetolactate synthase I/III small subunit: ilvH (NCTC3438_01306); acetolactate synthase II small subunit: ilvM (NCTC3438_00486).
2) (S)-2-Acetolactate <=> 3-Hydroxy-3-methyl-2-oxobutanoic acid (R05071, EC 1.1.1.86). Catalysed by ketol-acid reductoisomerase: ilvC (NCTC3438_00325).
3) 3-Hydroxy-3-methyl-2-oxobutanoic acid => (R)-2,3-Dihydroxy-3-methylbutanoate. (R)-2,3-Dihydroxy-3-methylbutanoate + NADP+ <=> 3-Hydroxy-3-methyl-2-oxobutanoic acid + NADPH + H+ (R04440, EC 1.1.1.86). Catalysed by ketol-acid reductoisomerase: ilvC.
  Alternative to steps 2-3: (S)-2-Acetolactate => (R)-2,3-Dihydroxy-3-methylbutanoate. (R)-2,3-Dihydroxy-3-methylbutanoate + NADP+ <=> (S)-2-Acetolactate + NADPH + H+ (R04439, EC 1.1.1.86). Catalysed by ketol-acid reductoisomerase: ilvC.
4) (R)-2,3-Dihydroxy-3-methylbutanoate => 3-Methyl-2-oxobutanoic acid. (R)-2,3-Dihydroxy-3-methylbutanoate <=> 3-Methyl-2-oxobutanoic acid + H2O (R04441, EC 4.2.1.9). Catalysed by dihydroxy-acid dehydratase: ilvD (NCTC3438_00487).
5) 3-Methyl-2-oxobutanoic acid <=> L-Valine. L-Valine + 2-Oxoglutarate <=> 3-Methyl-2-oxobutanoic acid + L-Glutamate (R01214, EC 2.6.1.42). Catalysed by branched-chain amino acid aminotransferase: ilvE (NCTC3438_01578).
6) New starting compound: 2-Oxobutanoate => (S)-2-Aceto-2-hydroxybutanoate. Pyruvate + 2-Oxobutanoate <=> (S)-2-Aceto-2-hydroxybutanoate + CO2 (R08648, EC 2.2.1.6). Catalysed by acetolactate synthase I/II/III large subunit: ilvG, ilvI; acetolactate synthase I/III small subunit: ilvH; acetolactate synthase II small subunit: ilvM.
7) (S)-2-Aceto-2-hydroxybutanoate <=> (R)-3-Hydroxy-3-methyl-2-oxopentanoate (R05069, EC 1.1.1.86). Catalysed by ketol-acid reductoisomerase: ilvC.
8) (R)-3-Hydroxy-3-methyl-2-oxopentanoate => (R)-2,3-Dihydroxy-3-methylpentanoate. (R)-2,3-Dihydroxy-3-methylpentanoate + NADP+ <=> (R)-3-Hydroxy-3-methyl-2-oxopentanoate + NADPH + H+ (R05068, EC 1.1.1.86). Catalysed by ketol-acid reductoisomerase: ilvC.
9) (R)-2,3-Dihydroxy-3-methylpentanoate => (S)-3-Methyl-2-oxopentanoic acid. (R)-2,3-Dihydroxy-3-methylpentanoate <=> (S)-3-Methyl-2-oxopentanoic acid + H2O (R05070, EC 4.2.1.9). Catalysed by dihydroxy-acid dehydratase: ilvD.
10) (S)-3-Methyl-2-oxopentanoic acid <=> L-Isoleucine. L-Isoleucine + 2-Oxoglutarate <=> (S)-3-Methyl-2-oxopentanoic acid + L-Glutamate (R02199, EC 2.6.1.42). Catalysed by branched-chain amino acid aminotransferase: ilvE.

## Reaction sequence 2
1) Oxaloacetate + Acetyl-CoA => Citrate. Citrate + CoA <=> Acetyl-CoA + H2O + Oxaloacetate (R00351, EC 2.3.3.1). Catalysed by citrate synthase: gltA (NCTC3438_01610).
2) Citrate => Isocitrate. Citrate <=> cis-Aconitate + H2O (R01325, EC 4.2.1.3). Catalysed by aconitate hydratase 2 / 2-methylisocitrate dehydratase: acnB (NCTC3438_01656). Then: Isocitrate <=> cis-Aconitate + H2O (R01900, EC 4.2.1.3). Catalysed by aconitate hydratase 2 / 2-methylisocitrate dehydratase: acnB. Alternatively: Citrate <=> Isocitrate (R01324, EC 4.2.1.3). Catalysed by aconitate hydratase 2 / 2-methylisocitrate dehydratase: acnB.
3) Isocitrate => 2-Oxoglutarate. Isocitrate + NADP+ <=> Oxalosuccinate + NADPH + H+ (R01899, EC 1.1.1.42). Catalysed by isocitrate dehydrogenase: icd (NCTC3438_00551). Then: Oxalosuccinate <=> 2-Oxoglutarate + CO2 (R00268, EC 1.1.1.42). Catalysed by isocitrate dehydrogenase: icd. Alternatively: Isocitrate + NADP+ <=> 2-Oxoglutarate + CO2 + NADPH + H+ (R00267, EC 1.1.1.42). Catalysed by isocitrate dehydrogenase: icd.

## Reaction sequence 3
1) L-Glutamate => N-Acetyl-L-glutamate. Acetyl-CoA + L-Glutamate <=> CoA + N-Acetyl-L-glutamate (R00259, EC 2.3.1.1). Catalysed by amino-acid N-acetyltransferase: argA (NCTC3438_01383).
2) N-Acetyl-L-glutamate => N-Acetyl-L-glutamate 5-phosphate. ATP + N-Acetyl-L-glutamate <=> ADP + N-Acetyl-L-glutamate 5-phosphate (R02649, EC 2.7.2.8). Catalysed by acetylglutamate kinase: argB (NCTC3438_00933).
3) N-Acetyl-L-glutamate 5-phosphate => N-Acetyl-L-glutamate 5-semialdehyde. N-Acetyl-L-glutamate 5-semialdehyde + Orthophosphate + NADP+ <=> N-Acetyl-L-glutamate 5-phosphate + NADPH + H+ (R03443, EC 1.2.1.38). Catalysed by N-acetyl-gamma-glutamyl-phosphate reductase: argC (NCTC3438_00932).
4) N-Acetyl-L-glutamate 5-semialdehyde => N-Acetylornithine. N-Acetylornithine + 2-Oxoglutarate <=> N-Acetyl-L-glutamate 5-semialdehyde + L-Glutamate (R02283, EC 2.6.1.11). Catalysed by acetylornithine/N-succinyldiaminopimelate aminotransferase: argD_1 (NCTC3438_00742), argD_2 (NCTC3438_00849).
5) N-Acetylornithine => L-Ornithine. N-Acetylornithine + H2O <=> Acetate + L-Ornithine (R00669, EC 3.5.1.16). Catalysed by acetylornithine deacetylase: argE (NCTC3438_00931).

## Reaction sequence 4
1) 3-Methyl-2-oxobutanoic acid + Acetyl-CoA => alpha-Isopropylmalate. alpha-Isopropylmalate + CoA <=> Acetyl-CoA + 3-Methyl-2-oxobutanoic acid + H2O (R01213, EC 2.3.3.13). Catalysed by 2-isopropylmalate synthase: leuA (NCTC3438_00654).
2) alpha-Isopropylmalate => (2R,3S)-3-Isopropylmalate. alpha-Isopropylmalate <=> 2-Isopropylmaleate + H2O (R03968, EC 4.2.1.33). Catalysed by 3-isopropylmalate/(R)-2-methylmalate dehydratase large subunit: leuC (NCTC3438_00652); 3-isopropylmalate/(R)-2-methylmalate dehydratase small subunit: leuD1 (NCTC3438_00651). Then: (2R,3S)-3-Isopropylmalate <=> 2-Isopropylmaleate + H2O (R04001, EC 4.2.1.33). Catalysed by 3-isopropylmalate/(R)-2-methylmalate dehydratase large subunit: leuC; 3-isopropylmalate/(R)-2-methylmalate dehydratase small subunit: leuD1.
3) (2R,3S)-3-Isopropylmalate => 4-Methyl-2-oxopentanoate. (2R,3S)-3-Isopropylmalate + NAD+ <=> (2S)-2-Isopropyl-3-oxosuccinate + NADH + H+ (R04426, EC 1.1.1.85). Catalysed by 3-isopropylmalate dehydrogenase: leuB (NCTC3438_00653). Then: 4-Methyl-2-oxopentanoate + CO2 <=> (2S)-2-Isopropyl-3-oxosuccinate (R01652). Non-enzymatic.

## Reaction sequence 5 (genes listed for only part of it)
1) L-Aspartate => 4-Phospho-L-aspartate. ATP + L-Aspartate <=> ADP + 4-Phospho-L-aspartate (R00480, EC 2.7.2.4). Catalysed by aspartate kinase: lysC (NCTC3438_01875).
2) 4-Phospho-L-aspartate => L-Aspartate 4-semialdehyde. L-Aspartate 4-semialdehyde + Orthophosphate + NADP+ <=> 4-Phospho-L-aspartate + NADPH + H+ (R02291, EC 1.2.1.11). Catalysed by aspartate-semialdehyde dehydrogenase: asd (NCTC3438_00481).
3) L-Aspartate 4-semialdehyde => L-2,4-Diaminobutanoate. L-Glutamate + L-Aspartate 4-semialdehyde <=> 2-Oxoglutarate + L-2,4-Diaminobutanoate (R06977, EC 2.6.1.76). Catalysed by diaminobutyrate-2-oxoglutarate transaminase: dat (NCTC3438_00183).
4) L-2,4-Diaminobutanoate => N(gamma)-Acetyldiaminobutyrate. Reaction R06978. No gene is listed for this step.
5) N(gamma)-Acetyldiaminobutyrate => Ectoine. Reaction R06979. No gene is listed for this step.

## Reaction sequence 6 (genes listed for only part of it)
1) Pyruvate => (R)-2-Methylmalate. Reaction R07399. No gene is listed for this step.
2) (R)-2-Methylmalate => 2-Methylmaleate. (R)-2-Methylmalate <=> 2-Methylmaleate + H2O (R03896, EC 4.2.1.35). Catalysed by 3-isopropylmalate/(R)-2-methylmalate dehydratase large subunit: leuC; 3-isopropylmalate/(R)-2-methylmalate dehydratase small subunit: leuD1.
3) 2-Methylmaleate => D-erythro-3-Methylmalate. 2-Methylmaleate + H2O <=> D-erythro-3-Methylmalate (R03898, EC 4.2.1.35). Catalysed by 3-isopropylmalate/(R)-2-methylmalate dehydratase large subunit: leuC; 3-isopropylmalate/(R)-2-methylmalate dehydratase small subunit: leuD1.
4) D-erythro-3-Methylmalate => 2-Oxobutanoate. 2-Oxobutanoate + CO2 + NADH + H+ <=> D-erythro-3-Methylmalate + NAD+ (R00994, EC 1.1.1.85). Catalysed by 3-isopropylmalate dehydrogenase: leuB.

## Further reactions
  2-Oxoglutarate <=> L-Glutamate. L-Alanine + 2-Oxoglutarate <=> Pyruvate + L-Glutamate (R00258, EC 2.6.1.2). Catalysed by alanine-synthesizing transaminase: NCTC3438_01956.
  Links 2-Oxoglutarate + L-Phenylalanine and L-Glutamate + Phenylpyruvate. L-Phenylalanine + 2-Oxoglutarate <=> Phenylpyruvate + L-Glutamate (R00694, EC 2.6.1.1). Catalysed by aspartate aminotransferase: aspC (NCTC3438_01190).
  Links 2-Oxoglutarate + L-Tyrosine and L-Glutamate + 3-(4-Hydroxyphenyl)pyruvate. L-Tyrosine + 2-Oxoglutarate <=> 3-(4-Hydroxyphenyl)pyruvate + L-Glutamate (R00734, EC 2.6.1.1). Catalysed by aspartate aminotransferase: aspC.
  2-Oxoglutarate => Succinyl-CoA. 2-Oxoglutarate + CoA + NAD+ <=> Succinyl-CoA + CO2 + NADH + H+ (R08549, EC 1.2.1.105). Catalysed by 2-oxoglutarate dehydrogenase E1 component: sucA (NCTC3438_01609); dihydrolipoyl dehydrogenase: lpdA (NCTC3438_01508); 2-oxoglutarate dehydrogenase E2 component (dihydrolipoamide succinyltransferase): sucB (NCTC3438_01608).
  2-Oxoadipate => Glutaryl-CoA. 2-Oxoadipate + CoA + NAD+ <=> Glutaryl-CoA + CO2 + NADH + H+ (R01933, EC 1.2.1.-). Catalysed by dihydrolipoyl dehydrogenase: lpdA; 2-oxoglutarate dehydrogenase E2 component (dihydrolipoamide succinyltransferase): sucB.
  Pyruvate => Acetyl-CoA. Pyruvate + CoA + NAD+ <=> Acetyl-CoA + CO2 + NADH + H+ (R00209, EC 1.2.1.104). Catalysed by pyruvate dehydrogenase E1 component: aceE (NCTC3438_01510); dihydrolipoyl dehydrogenase: lpdA; pyruvate dehydrogenase E2 component (dihydrolipoyllysine-residue acetyltransferase): aceF (NCTC3438_01509).
  3-Methyl-2-oxobutanoic acid => 2-Methylpropanoyl-CoA. 3-Methyl-2-oxobutanoic acid + CoA + NAD+ <=> 2-Methylpropanoyl-CoA + CO2 + NADH + H+ (R01210, EC 1.2.1.25). Catalysed by dihydrolipoyl dehydrogenase: lpdA.
  2-Oxobutanoate <=> (S)-2-Aminobutanoate. (S)-2-Aminobutanoate + 2-Oxoglutarate <=> 2-Oxobutanoate + L-Glutamate (R10991, EC 2.6.1.42). Catalysed by branched-chain amino acid aminotransferase: ilvE.
  (S)-3-Methyl-2-oxopentanoic acid => (S)-2-Methylbutanoyl-CoA. (S)-3-Methyl-2-oxopentanoic acid + CoA + NAD+ <=> (S)-2-Methylbutanoyl-CoA + CO2 + NADH + H+ (R03171, EC 1.2.1.25). Catalysed by dihydrolipoyl dehydrogenase: lpdA.
  Oxaloacetate <=> L-Aspartate. L-Aspartate + 2-Oxoglutarate <=> Oxaloacetate + L-Glutamate (R00355, EC 2.6.1.1). Catalysed by aspartate aminotransferase: aspC.
  alpha-Isopropylmalate => (2R,3S)-3-Isopropylmalate. (2R,3S)-3-Isopropylmalate <=> alpha-Isopropylmalate (R10170, EC 4.2.1.33). Catalysed by 3-isopropylmalate/(R)-2-methylmalate dehydratase large subunit: leuC; 3-isopropylmalate/(R)-2-methylmalate dehydratase small subunit: leuD1.
  (2R,3S)-3-Isopropylmalate => 4-Methyl-2-oxopentanoate. (2R,3S)-3-Isopropylmalate + NAD+ <=> 4-Methyl-2-oxopentanoate + CO2 + NADH + H+ (R10052, EC 1.1.1.85). Catalysed by 3-isopropylmalate dehydrogenase: leuB.
  4-Methyl-2-oxopentanoate <=> L-Leucine. L-Leucine + 2-Oxoglutarate <=> 4-Methyl-2-oxopentanoate + L-Glutamate (R01090, EC 2.6.1.42). Catalysed by branched-chain amino acid aminotransferase: ilvE.
  4-Methyl-2-oxopentanoate => 3-Methylbutanoyl-CoA. 4-Methyl-2-oxopentanoate + CoA + NAD+ <=> 3-Methylbutanoyl-CoA + CO2 + NADH + H+ (R01651, EC 1.2.1.25). Catalysed by dihydrolipoyl dehydrogenase: lpdA.
  2-(2'-Methylthio)ethylmalic acid <=> 3-(2'-Methylthio)ethylmalic acid (R08620, EC 4.2.1.170). Catalysed by 3-isopropylmalate/(R)-2-methylmalate dehydratase large subunit: leuC.
  Links 2-Oxo-5-methylthiopentanoic acid and Homomethionine. 2-Oxo-5-methylthiopentanoic acid + L-Amino acid <=> Homomethionine + 2-Oxo acid (R08622, EC 2.6.1.-). Catalysed by branched-chain amino acid aminotransferase: ilvE.
  2-(3'-Methylthio)propylmalic acid <=> 3-(3'-Methylthio)propylmalic acid (R08624, EC 4.2.1.170). Catalysed by 3-isopropylmalate/(R)-2-methylmalate dehydratase large subunit: leuC.
  Links 2-Oxo-6-methylthiohexanoic acid and Dihomomethionine. 2-Oxo-6-methylthiohexanoic acid + L-Amino acid <=> Dihomomethionine + 2-Oxo acid (R08626, EC 2.6.1.-). Catalysed by branched-chain amino acid aminotransferase: ilvE.
  2-(4'-Methylthio)butylmalic acid <=> 3-(4'-Methylthio)butylmalic acid (R08628, EC 4.2.1.170). Catalysed by 3-isopropylmalate/(R)-2-methylmalate dehydratase large subunit: leuC.
  2-(5'-Methylthio)pentylmalic acid <=> 3-(5'-Methylthio)pentylmalic acid (R08634, EC 4.2.1.170). Catalysed by 3-isopropylmalate/(R)-2-methylmalate dehydratase large subunit: leuC.
  2-(6'-Methylthio)hexylmalic acid <=> 3-(6'-Methylthio)hexylmalic acid (R08641, EC 4.2.1.170). Catalysed by 3-isopropylmalate/(R)-2-methylmalate dehydratase large subunit: leuC.
  2-(7'-Methylthio)heptylmalic acid <=> 3-(7'-Methylthio)heptylmalic acid (R08645, EC 4.2.1.170). Catalysed by 3-isopropylmalate/(R)-2-methylmalate dehydratase large subunit: leuC.

This pathway is 2-Oxocarboxylic acid metabolism - Avibacterium volantium.
KEGG pathway avt01210
Class: Pathway map

2-Oxocarboxylic acids, also called 2-oxo acids and alpha-keto acids, are the most elementary set of metabolites that includes pyruvate (2-oxopropanoate), 2-oxobutanoate, oxaloacetate (2-oxosuccinate) and 2-oxoglutarate. This diagram illustrates the architecture of chain extension and modification reaction modules for 2-oxocarboxylic acids. The chain extension module RM001 is a tricarboxylic pathway where acetyl-CoA derived carbon is used to extend the chain length by one. The chain modification modules RM002 (including RM032) and RM033, together with a reductive amination step (RC00006 or RC00036), generate basic and branched-chain amino acids, respectively. The modification module RM030 is used in the biosynthesis of glucosinolates, a class of plant secondary metabolites, for conversion to oxime followed by addition of thio-glucose moiety. Furthermore, the chain extension from 2-oxoadipate to 2-oxosuberate is followed by coenzyme B biosynthesis in methonogenic archaea.

## Modules complete in this genome
  Valine/isoleucine biosynthesis, pyruvate => valine / 2-oxobutanoate => isoleucine (M00019)
  Ornithine biosynthesis, glutamate => ornithine (M00028)
  Citrate cycle, first carbon oxidation, oxaloacetate => 2-oxoglutarate (M00010)
  Citrate cycle, second carbon oxidation, 2-oxoglutarate => oxaloacetate (M00011)
  Leucine biosynthesis, 2-oxoisovalerate => 2-oxoisocaproate (M00432)
  Pyruvate oxidation, pyruvate => acetyl-CoA (M00307)

## Related pathways
  Citrate cycle (TCA cycle); Arginine biosynthesis; Alanine, aspartate and glutamate metabolism; Glycine, serine and threonine metabolism; Cysteine and methionine metabolism; Valine, leucine and isoleucine biosynthesis; Lysine biosynthesis; Lysine degradation; Pyruvate metabolism; Propanoate metabolism; Methane metabolism
